LLm1 (Chrats-Melkonian/mi_cheese): Pyruvate metabolism
Organism: an organism or community that the file does not name
13 reactions and 11 genes.
The model file names no subsystems; reactions are grouped by the subsystem or pathway that their identifiers have in BiGG, VMH, KEGG or MetaCyc, so a group may be only a fragment of its pathway.

- Acetate + ATP <-> Acetyl phosphate + ADP in the cytosol. Acetate kinase (EC 2.7.2.15), encoded by CHCC10675_ID_22_93 or CHCC10675_ID_22_94.
- Acetyl-CoA + Phosphate <-> Acetyl phosphate + CoA in the cytosol. Phosphotransacetylase (EC 2.3.1.8), encoded by CHCC10675_ID_29_70.
- Acetate + ATP + CoA -> Acetyl-CoA + AMP + Diphosphate in the cytosol. Acetyl-CoA synthetase (EC 6.2.1.1), encoded by CHCC10675_ID_33_25.
- Acetaldehyde + CoA + NAD+ <-> Acetyl-CoA + H+ + NADH in the cytosol. Acetaldehyde dehydrogenase (acetylating) (EC 1.2.1.10), encoded by CHCC10675_ID_24_31.
- Acetyl-CoA + 2 H+ + 2 NADH -> CoA + Ethanol + 2 NAD+ in the cytosol. Acetaldehyde dehydrogenase, encoded by CHCC10675_ID_24_31.
- Ethanol + NAD+ <-> Acetaldehyde + H+ + NADH in the cytosol. Alcohol dehydrogenase (ethanol) (EC 1.1.1.71), encoded by CHCC10675_ID_24_31 or CHCC10675_ID_39_31.
- Acetaldehyde + H+ + NADH -> Ethanol + NAD+ in the cytosol. Alcohol dehydrogenase  reverse rxn  acetaldehyde   ethanol (EC 1.1.1.71), encoded by CHCC10675_ID_24_31 or CHCC10675_ID_39_31.
- Acetol + H+ + NADPH -> (S)-Propane-1,2-diol + NADP+ in the cytosol. Aldose reductase (acetol), no gene assigned.
- D-Lactate + NAD+ <-> H+ + NADH + Pyruvate in the cytosol. D-lactate dehydrogenase (EC 1.1.1.28), encoded by CHCC10675_ID_20_11.
- CoA + Pyruvate -> Acetyl-CoA + Formate in the cytosol. Pyruvate formate lyase (EC 2.3.1.54), encoded by CHCC10675_ID_33_23 or CHCC10675_ID_39_25 or (CHCC10675_ID_33_23 and CHCC10675_ID_39_25).
- CoA + H+ + Pyruvate + Flavodoxin (oxidized) - obsolete -> Acetyl-CoA + CO2 + Flavodoxin (reduced) - obsolete in the cytosol. Pyruvate flavodoxin oxidoreductase (EC 1.2.7.-, 1.2.7.1), no gene assigned.
- H+ + H2O + 1.5 O2 + Phosphate + Pyruvate -> Acetyl phosphate + CO2 + 2 Hydrogen peroxide in the cytosol. Pyruvate Oxidase (2), encoded by CHCC10675_ID_22_124.
- ATP [cytosol] + H2O [cytosol] + Sodium [cytosol] -> ADP [cytosol] + H+ [cytosol] + Phosphate [cytosol] + Sodium [extracellular space]. Sodium transport out via ABC system (EC 3.6.3.15, 3.6.3.7), encoded by CHCC10675_ID_19_14.

Genes: CHCC10675_ID_24_31, CHCC10675_ID_22_93, CHCC10675_ID_22_94, CHCC10675_ID_33_25, CHCC10675_ID_39_31, CHCC10675_ID_20_11, CHCC10675_ID_19_14, CHCC10675_ID_33_23, CHCC10675_ID_39_25, CHCC10675_ID_22_124, CHCC10675_ID_29_70